Pathway: D-Amino acid metabolism - Methanothermobacter sp. THM-2
KEGG pathway metj00470
Organism: Methanothermobacter sp. THM-2 (Prokaryotes > Archaea > Methanobacteriota > Methanothermobacter)
Genes are placed on KEGG's reference pathway by orthology. The organism may not use every step.
Only part of this genome's gene assignments is listed here.
Class: Metabolism > Metabolism of other amino acids

Reactions:
- D-Glutamine => D-Glutamate. D-Glutamine + H2O <=> D-Glutamate + Ammonia (R01579, EC 3.5.1.2). Catalysed by phosphoribosylformylglycinamidine synthase subunit PurQ / glutaminase: purQ (FZP68_07800).
- D-Glutamate => UDP-N-acetylmuramoyl-L-alanyl-D-glutamate. ATP + UDP-N-acetylmuramoyl-L-alanine + D-Glutamate <=> ADP + Orthophosphate + UDP-N-acetylmuramoyl-L-alanyl-D-glutamate (R02783, EC 6.3.2.9). Catalysed by UDP-N-acetylmuramoylalanine--D-glutamate ligase: FZP68_04755.
- LL-2,6-Diaminoheptanedioate <=> meso-2,6-Diaminoheptanedioate (R02735, EC 5.1.1.7). Catalysed by diaminopimelate epimerase: FZP68_02350.
- meso-2,6-Diaminoheptanedioate => L-Lysine. meso-2,6-Diaminoheptanedioate <=> L-Lysine + CO2 (R00451, EC 4.1.1.20). Catalysed by diaminopimelate decarboxylase: lysA (FZP68_02345).
